Pathway: Benzoate degradation - Mycobacterium tuberculosis variant bovis BCG Korea 1168P
KEGG pathway mbk00362
Organism: Mycobacterium tuberculosis variant bovis BCG Korea 1168P (Prokaryotes > Bacteria > Actinomycetota > Mycobacterium)
Derived from the reference map by orthology, which does not show that the pathway is active here.
Only part of this genome's gene assignments is listed here.
Class: Metabolism > Xenobiotics biodegradation and metabolism

Reactions:
  Cyclohexane-1-carboxylate => trans-4-Hydroxycyclohexanecarboxylate. Cyclohexane-1-carboxylate + 2 Reduced ferredoxin + Oxygen + 2 H+ <=> trans-4-Hydroxycyclohexanecarboxylate + 2 Oxidized ferredoxin + H2O (R13327, EC 1.14.15.40). Catalysed by 3-phenylpropionate/trans-cinnamate dioxygenase ferredoxin reductase component: K60_019560.
  2-Hydroxy-2,4-pentadienoate => 4-Hydroxy-2-oxopentanoate. 2-Hydroxy-2,4-pentadienoate + H2O <=> 4-Hydroxy-2-oxopentanoate (R02601, EC 4.2.1.80). Catalysed by 2-keto-4-pentenoate hydratase: K60_036740.
  4-Hydroxy-2-oxopentanoate => Acetaldehyde + Pyruvate. Acetaldehyde + Pyruvate <=> 4-Hydroxy-2-oxopentanoate (R00750, EC 4.1.3.39). Catalysed by 4-hydroxy 2-oxovalerate aldolase: K60_036050, K60_036720.
  Acetaldehyde <=> Acetyl-CoA. Acetaldehyde + CoA + NAD+ <=> Acetyl-CoA + NADH + H+ (R00228, EC 1.2.1.10). Catalysed by acetaldehyde dehydrogenase: K60_036730.
  3-Oxoadipyl-CoA => Succinyl-CoA + Acetyl-CoA. Succinyl-CoA + Acetyl-CoA <=> CoA + 3-Oxoadipyl-CoA (R00829, EC 2.3.1.16). Catalysed by acetyl-CoA acyltransferase: K60_036840, K60_036940, K60_028870.
  2-Carboxy-2,5-dihydro-5-oxofuran-2-acetate <=> 2-Oxo-2,3-dihydrofuran-5-acetate. 2-Carboxy-2,5-dihydro-5-oxofuran-2-acetate <=> 2-Oxo-2,3-dihydrofuran-5-acetate + CO2 (R03470, EC 4.1.1.44). Catalysed by 4-carboxymuconolactone decarboxylase: K60_008240.
  3-Hydroxypimeloyl-CoA => 3-Oxopimeloyl-CoA. 3-Hydroxypimeloyl-CoA + NAD+ <=> 3-Oxopimeloyl-CoA + NADH + H+ (R05305, EC 1.1.1.35). Catalysed by 3-hydroxyacyl-CoA dehydrogenase / enoyl-CoA hydratase / 3-hydroxybutyryl-CoA epimerase: K60_009180.
  3-Oxopimeloyl-CoA => Glutaryl-CoA. 3-Oxopimeloyl-CoA + CoA <=> Glutaryl-CoA + Acetyl-CoA (R05586, EC 2.3.1.16). Catalysed by acetyl-CoA acyltransferase: K60_036840, K60_036940, K60_028870.
  Glutaryl-CoA => Crotonoyl-CoA. Glutaryl-CoA + Electron-transferring flavoprotein <=> Crotonoyl-CoA + Reduced electron-transferring flavoprotein + CO2 (R02488, EC 1.3.8.6). Catalysed by glutaryl-CoA dehydrogenase: K60_004200.
  Crotonoyl-CoA => (S)-3-Hydroxybutanoyl-CoA. (S)-3-Hydroxybutanoyl-CoA <=> Crotonoyl-CoA + H2O (R03026, EC 4.2.1.17). Catalysed by enoyl-CoA hydratase: K60_011500, K60_015780, K60_025810, K60_031520; 3-hydroxyacyl-CoA dehydrogenase / enoyl-CoA hydratase / 3-hydroxybutyryl-CoA epimerase: K60_009180.
  (S)-3-Hydroxybutanoyl-CoA => Acetoacetyl-CoA. (S)-3-Hydroxybutanoyl-CoA + NADP+ <=> Acetoacetyl-CoA + NADPH + H+ (R01976, EC 1.1.1.157). Catalysed by 3-hydroxybutyryl-CoA dehydrogenase: K60_004940, K60_018020.
  Acetoacetyl-CoA => Acetyl-CoA. 2 Acetyl-CoA <=> CoA + Acetoacetyl-CoA (R00238, EC 2.3.1.16, 2.3.1.9). Catalysed by acetyl-CoA C-acetyltransferase: K60_002650, K60_009170, K60_009770, K60_011540, K60_014220, K60_019540, K60_036580, K60_036840, K60_036940; acetyl-CoA acyltransferase: K60_036840, K60_036940, K60_028870.
